Geraniol degradation in Salmonella enterica subsp enterica serovar Newport str CVM N1543
Subsystem of AGORA2 Salmonella enterica subsp enterica serovar Newport str CVM N1543, a genome-scale metabolic model of Salmonella enterica subsp enterica serovar Newport str CVM N1543, version 2.01. It holds 4 reactions and 9 genes.

1. geranyl-diphosphate diphosphate-lyase [(3R)-linalool-forming]
   Geranyl diphosphate + H2O <-> (3R)-Linalool + Diphosphate  (cytosol)
   Genes: SEEN543_RS18710 or WP_000424187.1

2. geranial:NAD+ oxidoreductase
   H2O + NAD+ + trans-Citral <-> Geranic acid + 2 H+ + NADH  (cytosol)
   Genes: WP_000799940.1 or WP_001289141.1 or SEEN543_RS06435

3. 3-hydroxy-5-methylhex-4-enoyl-CoA:NAD+ oxidoreductase
   3-Hydroxy-5-methylhex-4-enoyl-CoA + NAD+ <-> 5-Methyl-3-oxo-4-hexenoyl-CoA + H+ + NADH  (cytosol)
   Genes: SEEN543_RS01450 or SEEN543_RS04160

4. 3-hydroxy-3-(4-methylpent-3-en-1-yl)glutaryl-CoA acetate-lyase
   3-Hydroxy-3-(4-methylpent-3-en-1-yl)glutaryl-CoA <-> 7-Methyl-3-oxo-6-octenoyl-CoA + Acetate  (cytosol)
   Genes: SEEN543_RS07440 or WP_001029665.1

Genes: SEEN543_RS18710, WP_000424187.1, WP_000799940.1, WP_001289141.1, SEEN543_RS06435, SEEN543_RS01450, SEEN543_RS04160, SEEN543_RS07440, WP_001029665.1